# Glycine, serine and threonine metabolism - Roseburia intestinalis M50/1
KEGG pathway rim00260
Organism: Roseburia intestinalis M50/1 (Prokaryotes > Bacteria > Clostridia > Roseburia)
Genes are placed on KEGG's reference pathway by orthology. The organism may not use every step.
Class: Metabolism > Amino acid metabolism

Threonine biosynthesis, aspartate => homoserine => threonine (module M00018, complete in this genome):
1) L-Aspartate => 4-Phospho-L-aspartate. ATP + L-Aspartate <=> ADP + 4-Phospho-L-aspartate (R00480, EC 2.7.2.4). Catalysed by aspartate kinase: ROI_04100.
2) 4-Phospho-L-aspartate => L-Aspartate 4-semialdehyde. L-Aspartate 4-semialdehyde + Orthophosphate + NADP+ <=> 4-Phospho-L-aspartate + NADPH + H+ (R02291, EC 1.2.1.11). Catalysed by aspartate-semialdehyde dehydrogenase: ROI_24570.
3) L-Aspartate 4-semialdehyde <=> L-Homoserine. L-Homoserine + NAD+ <=> L-Aspartate 4-semialdehyde + NADH + H+ (R01773, EC 1.1.1.3). Catalysed by homoserine dehydrogenase: ROI_30560. Alternatively: L-Homoserine + NADP+ <=> L-Aspartate 4-semialdehyde + NADPH + H+ (R01775, EC 1.1.1.3). Catalysed by homoserine dehydrogenase: ROI_30560.
4) L-Homoserine => O-Phospho-L-homoserine. ATP + L-Homoserine <=> ADP + O-Phospho-L-homoserine (R01771, EC 2.7.1.39). Catalysed by phosphoserine / homoserine phosphotransferase: ROI_10740.
5) O-Phospho-L-homoserine => L-Threonine. O-Phospho-L-homoserine + H2O <=> L-Threonine + Orthophosphate (R01466, EC 4.2.3.1). Catalysed by threonine synthase: ROI_22110.

Serine biosynthesis, glycerate-3P => serine (module M00020, complete in this genome):
1) 3-Phospho-D-glycerate <=> 3-Phosphonooxypyruvate. 3-Phospho-D-glycerate + NAD+ <=> 3-Phosphonooxypyruvate + NADH + H+ (R01513, EC 1.1.1.95). Catalysed by D-3-phosphoglycerate dehydrogenase / 2-oxoglutarate reductase: ROI_13150.
2) 3-Phosphonooxypyruvate <=> O-Phospho-L-serine. O-Phospho-L-serine + 2-Oxoglutarate <=> 3-Phosphonooxypyruvate + L-Glutamate (R04173, EC 2.6.1.52). Catalysed by phosphoserine aminotransferase: ROI_13140.
3) O-Phospho-L-serine => L-Serine. O-Phospho-L-serine + H2O <=> L-Serine + Orthophosphate (R00582, EC 3.1.3.3). Catalysed by phosphoserine / homoserine phosphotransferase: ROI_10740.

Further reactions:
- Glycine <=> L-Serine. 5,10-Methylenetetrahydrofolate + Glycine + H2O <=> Tetrahydrofolate + L-Serine (R00945, EC 2.1.2.1). Catalysed by glycine hydroxymethyltransferase: ROI_00800.
- L-Serine => Pyruvate. L-Serine <=> Pyruvate + Ammonia (R00220, EC 4.3.1.17, 4.3.1.19). Catalysed by L-serine dehydratase: ROI_02610, ROI_02620; threonine dehydratase: ROI_10560.
- L-Threonine <=> Glycine. L-Threonine <=> Glycine + Acetaldehyde (R00751, EC 4.1.2.48). Catalysed by threonine aldolase: ROI_26820.
- Glycine <=> L-Allothreonine. L-Allothreonine <=> Glycine + Acetaldehyde (R06171, EC 4.1.2.48). Catalysed by threonine aldolase: ROI_26820.
- L-Threonine => 2-Oxobutanoate. L-Threonine <=> 2-Oxobutanoate + Ammonia (R00996, EC 4.3.1.19). Catalysed by threonine dehydratase: ROI_10560.
- L-Serine => L-Tryptophan. L-Serine + Indoleglycerol phosphate <=> L-Tryptophan + D-Glyceraldehyde 3-phosphate + H2O (R02722, EC 4.2.1.20). Catalysed by tryptophan synthase alpha chain: ROI_26840; tryptophan synthase beta chain: ROI_26850; tryptophan synthase beta chain: ROI_19600.
- 2-Phospho-D-glycerate <=> 3-Phospho-D-glycerate (R01518, EC 5.4.2.11, 5.4.2.12). Catalysed by 2,3-bisphosphoglycerate-dependent phosphoglycerate mutase: ROI_32090; 2,3-bisphosphoglycerate-independent phosphoglycerate mutase: ROI_38940.

Modules complete in this genome:
- Serine biosynthesis, glycerate-3P => serine (M00020)
- Threonine biosynthesis, aspartate => homoserine => threonine (M00018)
